Transport, Inner Membrane in an organism or community that the file does not name
Subsystem of B_coprocola (behzadk/ParaGEM), a genome-scale metabolic model of an organism or community that the file does not name. It holds 106 reactions and 26 genes.
The model file names no subsystems; reactions are grouped by the subsystem or pathway that their identifiers have in BiGG, VMH, KEGG or MetaCyc, so a group may be only a fragment of its pathway.

reaction | equation | compartment | EC | gene rule | PMID
1,2 diacylglycerol transport via flipping (periplasm to cytoplasm, n-C12:0) | 1,2-Diacyl-sn-glycerol (didodecanoyl, n-C12:0) [periplasm] => 1,2-Diacyl-sn-glycerol (didodecanoyl, n-C12:0) [cytosol] | several | - | - | -
1,2 diacylglycerol transport via flipping (periplasm to cytoplasm, n-C14:0) | 1,2-Diacyl-sn-glycerol (ditetradecanoyl, n-C14:0) [periplasm] => 1,2-Diacyl-sn-glycerol (ditetradecanoyl, n-C14:0) [cytosol] | several | - | - | -
1,2 diacylglycerol transport via flipping (periplasm to cytoplasm, n-C14:1) | 1,2-Diacyl-sn-glycerol (ditetradec-7-enoyl, n-C14:1) [periplasm] => 1,2-Diacyl-sn-glycerol (ditetradec-7-enoyl, n-C14:1) [cytosol] | several | - | - | -
1,2 diacylglycerol transport via flipping (periplasm to cytoplasm, n-C16:0) | 1,2-Diacyl-sn-glycerol (dihexadecanoyl, n-C16:0) [periplasm] => 1,2-Diacyl-sn-glycerol (dihexadecanoyl, n-C16:0) [cytosol] | several | - | - | -
1,2 diacylglycerol transport via flipping (periplasm to cytoplasm, n-C16:1) | 1,2-Diacyl-sn-glycerol (dihexadec-9-enoyl, n-C16:1) [periplasm] => 1,2-Diacyl-sn-glycerol (dihexadec-9-enoyl, n-C16:1) [cytosol] | several | - | - | -
1,2 diacylglycerol transport via flipping (periplasm to cytoplasm, n-C18:0) | 1,2-Diacyl-sn-glycerol (dioctadecanoyl, n-C18:0) [periplasm] => 1,2-Diacyl-sn-glycerol (dioctadecanoyl, n-C18:0) [cytosol] | several | - | - | -
1,2 diacylglycerol transport via flipping (periplasm to cytoplasm, n-C18:1) | 1,2-Diacyl-sn-glycerol (dioctadec-11-enoyl, n-C18:1) [periplasm] => 1,2-Diacyl-sn-glycerol (dioctadec-11-enoyl, n-C18:1) [cytosol] | several | - | - | -
2-Acyl-sn-glycero-3-phosphoethanolamine (n-C12:0) transporter via facilitated diffusion (periplasm) | 2-Acyl-sn-glycero-3-phosphoethanolamine (n-C12:0) [periplasm] => 2-Acyl-sn-glycero-3-phosphoethanolamine (n-C12:0) [cytosol] | several | - | - | -
2-Acyl-sn-glycero-3-phosphoethanolamine (n-C14:0) transporter via facilitated diffusion (periplasm) | 2-Acyl-sn-glycero-3-phosphoethanolamine (n-C14:0) [periplasm] => 2-Acyl-sn-glycero-3-phosphoethanolamine (n-C14:0) [cytosol] | several | - | - | -
2-Acyl-sn-glycero-3-phosphoethanolamine (n-C14:1) transporter via facilitated diffusion (periplasm) | 2-Acyl-sn-glycero-3-phosphoethanolamine (n-C14:1) [periplasm] => 2-Acyl-sn-glycero-3-phosphoethanolamine (n-C14:1) [cytosol] | several | - | - | -
2-Acyl-sn-glycero-3-phosphoethanolamine (n-C18:1) transporter via facilitated diffusion (periplasm) | 2-Acyl-sn-glycero-3-phosphoethanolamine (n-C18:1) [periplasm] => 2-Acyl-sn-glycero-3-phosphoethanolamine (n-C18:1) [cytosol] | several | - | - | -
2-Acyl-sn-glycero-3-phosphoglycerol (n-C12:0) transporter via facilitated diffusion (periplasm) | 2-Acyl-sn-glycero-3-phosphoglycerol (n-C12:0) [periplasm] => 2-Acyl-sn-glycero-3-phosphoglycerol (n-C12:0) [cytosol] | several | - | - | -
2-Acyl-sn-glycero-3-phosphoglycerol (n-C14:0) transporter via facilitated diffusion (periplasm) | 2-Acyl-sn-glycero-3-phosphoglycerol (n-C14:0) [periplasm] => 2-Acyl-sn-glycero-3-phosphoglycerol (n-C14:0) [cytosol] | several | - | - | -
2-Acyl-sn-glycero-3-phosphoglycerol (n-C14:1) transporter via facilitated diffusion (periplasm) | 2-Acyl-sn-glycero-3-phosphoglycerol (n-C14:1) [periplasm] => 2-Acyl-sn-glycero-3-phosphoglycerol (n-C14:1) [cytosol] | several | - | - | -
2-Acyl-sn-glycero-3-phosphoglycerol (n-C16:0) transporter via facilitated diffusion (periplasm) | 2-Acyl-sn-glycero-3-phosphoglycerol (n-C16:0) [periplasm] => 2-Acyl-sn-glycero-3-phosphoglycerol (n-C16:0) [cytosol] | several | - | - | -
2-Acyl-sn-glycero-3-phosphoglycerol (n-C16:1) transporter via facilitated diffusion (periplasm) | 2-Acyl-sn-glycero-3-phosphoglycerol (n-C16:1) [periplasm] => 2-Acyl-sn-glycero-3-phosphoglycerol (n-C16:1) [cytosol] | several | - | - | -
2-Acyl-sn-glycero-3-phosphoglycerol (n-C18:0) transporter via facilitated diffusion (periplasm) | 2-Acyl-sn-glycero-3-phosphoglycerol (n-C18:0) [periplasm] => 2-Acyl-sn-glycero-3-phosphoglycerol (n-C18:0) [cytosol] | several | - | - | -
2-Acyl-sn-glycero-3-phosphoglycerol (n-C18:1) transporter via facilitated diffusion (periplasm) | 2-Acyl-sn-glycero-3-phosphoglycerol (n-C18:1) [periplasm] => 2-Acyl-sn-glycero-3-phosphoglycerol (n-C18:1) [cytosol] | several | - | - | -
4 hydroxyphenylacetate transport in via proton symport periplasm | H+ [periplasm] + 4-Hydroxyphenylacetate [periplasm] => H+ [cytosol] + 4-Hydroxyphenylacetate [cytosol] | several | - | EDV02251_1 | -
4-hydroxy-L-threonine transport | H+ [periplasm] + 4-Hydroxy-L-threonine [periplasm] <=> 4-Hydroxy-L-threonine [cytosol] + H+ [cytosol] | several | - | - | -
Acetate reversible transport via proton symport (periplasm) | Acetate [periplasm] + H+ [periplasm] <=> Acetate [cytosol] + H+ [cytosol] | several | - | - | -
Adenine transport via proton symport (reversible) (periplasm) | Adenine [periplasm] + H+ [periplasm] <=> Adenine [cytosol] + H+ [cytosol] | several | - | EDU99349_1 or EDV00135_1 | -
Adenosine transport in via proton symport (periplasm) | Adenosine [periplasm] + H+ [periplasm] <=> Adenosine [cytosol] + H+ [cytosol] | several | - | EDV01376_1 | -
D-alanyl-D-alanine (DalaDala) transport via ABC system (periplasm) | ATP [cytosol] + H2O [cytosol] + D-Alanyl-D-alanine [periplasm] => ADP [cytosol] + D-Alanyl-D-alanine [cytosol] + H+ [cytosol] + Phosphate [cytosol] | several | - | - | -
L-asparate transport via proton symport (3 H) (periplasm) | L-Aspartate [periplasm] + 3 H+ [periplasm] => L-Aspartate [cytosol] + 3 H+ [cytosol] | several | - | EDV00934_1 | -
Butyrate transport via proton symport, reversible (periplasm) | Butyrate (n-C4:0) [periplasm] + H+ [periplasm] <=> Butyrate (n-C4:0) [cytosol] + H+ [cytosol] | several | - | - | -
CO2 transporter via diffusion (periplasm) | CO2 [periplasm] <=> CO2 [cytosol] | several | - | none (spontaneous) | -
L-cysteine export via facilitated transport | L-Cysteine [cytosol] => L-Cysteine [periplasm] | several | - | EDV02607_1 | -
Cytidine transport in via proton symport (periplasm) | Cytidine [periplasm] + H+ [periplasm] <=> Cytidine [cytosol] + H+ [cytosol] | several | - | EDV01376_1 | -
Deoxyadenosine transport in via proton symport (periplasm) | Deoxyadenosine [periplasm] + H+ [periplasm] => Deoxyadenosine [cytosol] + H+ [cytosol] | several | - | EDV01376_1 | -
D-arabinose transport via proton antiport (periplasm) | H+ [periplasm] + D Arabinose [cytosol] => H+ [cytosol] + D Arabinose [periplasm] | several | - | EDU99490_1 | -
Deoxycytidine transport in via proton symport (periplasm) | Deoxycytidine [periplasm] + H+ [periplasm] => Deoxycytidine [cytosol] + H+ [cytosol] | several | - | EDV01376_1 | -
Deoxyguanosine transport in via proton symport (periplasm) | Deoxyguanosine [periplasm] + H+ [periplasm] => Deoxyguanosine [cytosol] + H+ [cytosol] | several | - | EDV01376_1 | -
Deoxyinosine transport in via proton symport (periplasm) | Deoxyinosine [periplasm] + H+ [periplasm] => Deoxyinosine [cytosol] + H+ [cytosol] | several | - | EDV01376_1 | -
Deoxyuridine transport in via proton symport (periplasm) | Deoxyuridine [periplasm] + H+ [periplasm] => Deoxyuridine [cytosol] + H+ [cytosol] | several | - | EDV01376_1 | -
Ethanol reversible transport via diffusion (periplasm) | Ethanol [periplasm] <=> Ethanol [cytosol] | several | - | none (spontaneous) | -
Formaldehyde transport via diffusion (periplasm) | Formaldehyde [periplasm] <=> Formaldehyde [cytosol] | several | - | none (spontaneous) | -
Iron (II) transport via ABC system (GTP) (periplasm) | GTP [cytosol] + H2O [cytosol] + Fe2+ [periplasm] => Fe2+ [cytosol] + GDP [cytosol] + H+ [cytosol] + Phosphate [cytosol] | several | - | EDV02065_1 | -
Iron (III) transport via ABC system (GTP) (periplasm) | GTP [cytosol] + H2O [cytosol] + Fe3+ [periplasm] => Fe3+ [cytosol] + GDP [cytosol] + H+ [cytosol] + Phosphate [cytosol] | several | - | EDV02065_1 | -
Enterochelin transport (secretion) | Enterochelin [cytosol] + H+ [periplasm] => H+ [cytosol] + Enterochelin [periplasm] | several | - | - | -
L-fucose transport via proton symport (periplasm) | L-Fucose [periplasm] + H+ [periplasm] <=> L-Fucose [cytosol] + H+ [cytosol] | several | - | EDU98655_1 or EDV01048_1 | -
Fumarate transport via proton symport (3 H) (periplasm) | Fumarate [periplasm] + 3 H+ [periplasm] => Fumarate [cytosol] + 3 H+ [cytosol] | several | - | EDV00934_1 | -
Succinate:fumarate antiporter (periplasm) | Succinate [cytosol] + Fumarate [periplasm] <=> Fumarate [cytosol] + Succinate [periplasm] | several | - | EDV00934_1 | -
Succintate transport via proton symport (3 H) (periplasm) | 3 H+ [periplasm] + Succinate [periplasm] => 3 H+ [cytosol] + Succinate [cytosol] | several | - | EDV00934_1 | -
D-galacturonate transport via proton symport, reversible (periplasm) | D-Galacturonate [periplasm] + H+ [periplasm] <=> D-Galacturonate [cytosol] + H+ [cytosol] | several | - | EDU99827_1 or EDV01861_1 | -
D-glucuronate transport via proton symport, reversible (periplasm) | D-Glucuronate [periplasm] + H+ [periplasm] <=> D-Glucuronate [cytosol] + H+ [cytosol] | several | - | EDU99827_1 or EDV01861_1 | -
Na+/glutamate symport (periplasm) | L-Glutamate [periplasm] + Sodium [periplasm] => L-Glutamate [cytosol] + Sodium [cytosol] | several | - | - | -
D-glycerate transport via proton symport, reversible (periplasm) | (R)-Glycerate [periplasm] + H+ [periplasm] <=> (R)-Glycerate [cytosol] + H+ [cytosol] | several | - | - | -
Glycerol transport via channel (periplasm) | Glycerol [cytosol] <=> Glycerol [periplasm] | several | - | none (spontaneous) | -
Guanosine transport in via proton symport (periplasm) | Guanosine [periplasm] + H+ [periplasm] => Guanosine [cytosol] + H+ [cytosol] | several | - | EDV01376_1 | -
Guanine transport in via proton symport (periplasm) | Guanine [periplasm] + H+ [periplasm] => Guanine [cytosol] + H+ [cytosol] | several | - | EDU99349_1 | -
H2O transport via diffusion (periplasm) | H2O [periplasm] <=> H2O [cytosol] | several | - | none (spontaneous) | -
Hydrogen transport diffusion (periplasm) | H2 [periplasm] <=> H2 [cytosol] | several | - | none (spontaneous) | -
Hexanoate transport via proton symport, reversible (periplasm) | H+ [periplasm] + Hexanoate (n-C6:0) [periplasm] <=> H+ [cytosol] + Hexanoate (n-C6:0) [cytosol] | several | - | - | -
Inosine transport in via proton symport (periplasm) | H+ [periplasm] + Inosine [periplasm] <=> H+ [cytosol] + Inosine [cytosol] | several | - | EDV01376_1 | -
KDO(2)-lipid IV A transport via ABC system (periplasm) | ATP [cytosol] + H2O [cytosol] + KDO(2)-lipid IV(A) [cytosol] => ADP [cytosol] + H+ [cytosol] + Phosphate [cytosol] + KDO(2)-lipid IV(A) [periplasm] | several | - | EDV02208_1 | -
L-alanyl-L-glutamate transport in via proton symport (periplasm) | L-alanine-L-glutamate [periplasm] + H+ [periplasm] => L-alanine-L-glutamate [cytosol] + H+ [cytosol] | several | - | EDV02832_1 or EDV02838_1 | -
Lactose transport via proton aniport (periplasm) | Lactose [cytosol] + H+ [periplasm] => H+ [cytosol] + Lactose [periplasm] | several | - | EDU99490_1 | -
Malate transport via proton symport (3 H) (periplasm) | 3 H+ [periplasm] + L-Malate [periplasm] => 3 H+ [cytosol] + L-Malate [cytosol] | several | - | EDV00934_1 | -
Methanol reversible transport via diffusion (periplasm) | Methanol [periplasm] <=> Methanol [cytosol] | several | - | none (spontaneous) | -
Nitrate transport in via proton symport (periplasm) | H+ [periplasm] + Nitrate [periplasm] => H+ [cytosol] + Nitrate [cytosol] | several | - | - | -
Phosphatidate transport via ABC system (n-C12:0, periplasm) | ATP [cytosol] + H2O [cytosol] + 1,2-didodecanoyl-sn-glycerol 3-phosphate [cytosol] => ADP [cytosol] + H+ [cytosol] + Phosphate [cytosol] + 1,2-didodecanoyl-sn-glycerol 3-phosphate [periplasm] | several | - | EDV02208_1 | -
Phosphatidate transport via ABC system (n-C14:0, periplasm) | ATP [cytosol] + H2O [cytosol] + 1,2-ditetradecanoyl-sn-glycerol 3-phosphate [cytosol] => ADP [cytosol] + H+ [cytosol] + Phosphate [cytosol] + 1,2-ditetradecanoyl-sn-glycerol 3-phosphate [periplasm] | several | - | EDV02208_1 | -
Phosphatidate transport via ABC system (n-C14:1, periplasm) | ATP [cytosol] + H2O [cytosol] + 1,2-ditetradec-7-enoyl-sn-glycerol 3-phosphate [cytosol] => ADP [cytosol] + H+ [cytosol] + Phosphate [cytosol] + 1,2-ditetradec-7-enoyl-sn-glycerol 3-phosphate [periplasm] | several | - | EDV02208_1 | -
Phosphatidate transport via ABC system (n-C16:0, periplasm) | ATP [cytosol] + H2O [cytosol] + 1,2-dihexadecanoyl-sn-glycerol 3-phosphate [cytosol] => ADP [cytosol] + H+ [cytosol] + Phosphate [cytosol] + 1,2-dihexadecanoyl-sn-glycerol 3-phosphate [periplasm] | several | - | EDV02208_1 | -
Phosphatidate transport via ABC system (n-C16:1, periplasm) | ATP [cytosol] + H2O [cytosol] + 1,2-dihexadec-9-enoyl-sn-glycerol 3-phosphate [cytosol] => ADP [cytosol] + H+ [cytosol] + Phosphate [cytosol] + 1,2-dihexadec-9-enoyl-sn-glycerol 3-phosphate [periplasm] | several | - | EDV02208_1 | -
Phosphatidate transport via ABC system (n-C18:0, periplasm) | ATP [cytosol] + H2O [cytosol] + 1,2-dioctadecanoyl-sn-glycerol 3-phosphate [cytosol] => ADP [cytosol] + H+ [cytosol] + Phosphate [cytosol] + 1,2-dioctadecanoyl-sn-glycerol 3-phosphate [periplasm] | several | - | EDV02208_1 | -
Phosphatidate transport via ABC system (n-C18:1, periplasm) | ATP [cytosol] + H2O [cytosol] + 1,2-dioctadec-11-enoyl-sn-glycerol 3-phosphate [cytosol] => ADP [cytosol] + H+ [cytosol] + Phosphate [cytosol] + 1,2-dioctadec-11-enoyl-sn-glycerol 3-phosphate [periplasm] | several | - | EDV02208_1 | -
Phosphatidylethanolamine transport via ABC system (n-C12:0, periplasm) | ATP [cytosol] + H2O [cytosol] + Phosphatidylethanolamine (didodecanoyl, n-C12:0) [cytosol] => ADP [cytosol] + H+ [cytosol] + Phosphate [cytosol] + Phosphatidylethanolamine (didodecanoyl, n-C12:0) [periplasm] | several | - | EDV02137_1 or EDV02208_1 | -
Phosphatidylethanolamine transport via ABC system (n-C14:0, periplasm) | ATP [cytosol] + H2O [cytosol] + Phosphatidylethanolamine (ditetradecanoyl, n-C14:0) [cytosol] => ADP [cytosol] + H+ [cytosol] + Phosphate [cytosol] + Phosphatidylethanolamine (ditetradecanoyl, n-C14:0) [periplasm] | several | - | EDV02208_1 | -
Phosphatidylethanolamine transport via ABC system (n-C14:1, periplasm) | ATP [cytosol] + H2O [cytosol] + Phosphatidylethanolamine (ditetradec-7-enoyl, n-C14:1) [cytosol] => ADP [cytosol] + H+ [cytosol] + Phosphate [cytosol] + Phosphatidylethanolamine (ditetradec-7-enoyl, n-C14:1) [periplasm] | several | - | EDV02208_1 | -
Phosphatidylethanolamine transport via ABC system (n-C16:0, periplasm) | ATP [cytosol] + H2O [cytosol] + Phosphatidylethanolamine (dihexadecanoyl, n-C16:0) [cytosol] => ADP [cytosol] + H+ [cytosol] + Phosphate [cytosol] + Phosphatidylethanolamine (dihexadecanoyl, n-C16:0) [periplasm] | several | - | EDV02137_1 or EDV02208_1 | -
Phosphatidylethanolamine transport via ABC system (n-C16:1, periplasm) | ATP [cytosol] + H2O [cytosol] + Phosphatidylethanolamine (dihexadec-9enoyl, n-C16:1) [cytosol] => ADP [cytosol] + H+ [cytosol] + Phosphate [cytosol] + Phosphatidylethanolamine (dihexadec-9enoyl, n-C16:1) [periplasm] | several | - | EDV02137_1 or EDV02208_1 | -
Phosphatidylethanolamine transport via ABC system (n-C18:0, periplasm) | ATP [cytosol] + H2O [cytosol] + Phosphatidylethanolamine (dioctadecanoyl, n-C18:0) [cytosol] => ADP [cytosol] + H+ [cytosol] + Phosphate [cytosol] + Phosphatidylethanolamine (dioctadecanoyl, n-C18:0) [periplasm] | several | - | EDV02137_1 or EDV02208_1 | -
Phosphatidylethanolamine transport via ABC system (n-C18:1, periplasm) | ATP [cytosol] + H2O [cytosol] + Phosphatidylethanolamine (dioctadec-11-enoyl, n-C18:1) [cytosol] => ADP [cytosol] + H+ [cytosol] + Phosphate [cytosol] + Phosphatidylethanolamine (dioctadec-11-enoyl, n-C18:1) [periplasm] | several | - | EDV02137_1 or EDV02208_1 | -
Phosphatidylglycerol transport via ABC system (n-C12:0, periplasm) | ATP [cytosol] + H2O [cytosol] + Phosphatidylglycerol (didodecanoyl, n-C12:0) [cytosol] => ADP [cytosol] + H+ [cytosol] + Phosphate [cytosol] + Phosphatidylglycerol (didodecanoyl, n-C12:0) [periplasm] | several | - | EDV02208_1 | -
Phosphatidylglycerol transport via ABC system (n-C14:0, periplasm) | ATP [cytosol] + H2O [cytosol] + Phosphatidylglycerol (ditetradecanoyl, n-C14:0) [cytosol] => ADP [cytosol] + H+ [cytosol] + Phosphate [cytosol] + Phosphatidylglycerol (ditetradecanoyl, n-C14:0) [periplasm] | several | - | EDV02208_1 | -
Phosphatidylglycerol transport via ABC system (n-C14:1, periplasm) | ATP [cytosol] + H2O [cytosol] + Phosphatidylglycerol (ditetradec-7-enoyl, n-C14:1) [cytosol] => ADP [cytosol] + H+ [cytosol] + Phosphate [cytosol] + Phosphatidylglycerol (ditetradec-7-enoyl, n-C14:1) [periplasm] | several | - | EDV02208_1 | -
Phosphatidylglycerol transport via ABC system (n-C16:0, periplasm) | ATP [cytosol] + H2O [cytosol] + Phosphatidylglycerol (dihexadecanoyl, n-C16:0) [cytosol] => ADP [cytosol] + H+ [cytosol] + Phosphate [cytosol] + Phosphatidylglycerol (dihexadecanoyl, n-C16:0) [periplasm] | several | - | EDV02208_1 | -
Phosphatidylglycerol transport via ABC system (n-C16:1, periplasm) | ATP [cytosol] + H2O [cytosol] + Phosphatidylglycerol (dihexadec-9-enoyl, n-C16:1) [cytosol] => ADP [cytosol] + H+ [cytosol] + Phosphate [cytosol] + Phosphatidylglycerol (dihexadec-9-enoyl, n-C16:1) [periplasm] | several | - | EDV02208_1 | -
Phosphatidylglycerol transport via ABC system (n-C18:0, periplasm) | ATP [cytosol] + H2O [cytosol] + Phosphatidylglycerol (dioctadecanoyl, n-C18:0) [cytosol] => ADP [cytosol] + H+ [cytosol] + Phosphate [cytosol] + Phosphatidylglycerol (dioctadecanoyl, n-C18:0) [periplasm] | several | - | EDV02208_1 | -
Phosphatidylglycerol transport via ABC system (n-C18:1, periplasm) | ATP [cytosol] + H2O [cytosol] + Phosphatidylglycerol (dioctadec-11-enoyl, n-C18:1) [cytosol] => ADP [cytosol] + H+ [cytosol] + Phosphate [cytosol] + Phosphatidylglycerol (dioctadec-11-enoyl, n-C18:1) [periplasm] | several | - | EDV02208_1 | -
Phosphatidylglycerophosphate transport via ABC system (n-C12:0, periplasm) | ATP [cytosol] + H2O [cytosol] + Phosphatidylglycerophosphate (didodecanoyl, n-C12:0) [cytosol] => ADP [cytosol] + H+ [cytosol] + Phosphate [cytosol] + Phosphatidylglycerophosphate (didodecanoyl, n-C12:0) [periplasm] | several | - | EDV02137_1 or EDV02208_1 | -
Phosphatidylglycerophosphate transport via ABC system (n-C14:0, periplasm) | ATP [cytosol] + H2O [cytosol] + Phosphatidylglycerophosphate (ditetradecanoyl, n-C14:0) [cytosol] => ADP [cytosol] + H+ [cytosol] + Phosphate [cytosol] + Phosphatidylglycerophosphate (ditetradecanoyl, n-C14:0) [periplasm] | several | - | EDV02208_1 | -
Phosphatidylglycerophosphate transport via ABC system (n-C14:1, periplasm) | ATP [cytosol] + H2O [cytosol] + Phosphatidylglycerophosphate (ditetradec-7-enoyl, n-C14:1) [cytosol] => ADP [cytosol] + H+ [cytosol] + Phosphate [cytosol] + Phosphatidylglycerophosphate (ditetradec-7-enoyl, n-C14:1) [periplasm] | several | - | EDV02208_1 | -
Phosphatidylglycerophosphate transport via ABC system (n-C16:0, periplasm) | ATP [cytosol] + H2O [cytosol] + Phosphatidylglycerophosphate (dihexadecanoyl, n-C16:0) [cytosol] => ADP [cytosol] + H+ [cytosol] + Phosphate [cytosol] + Phosphatidylglycerophosphate (dihexadecanoyl, n-C16:0) [periplasm] | several | - | EDV02137_1 or EDV02208_1 | -
Phosphatidylglycerophosphate transport via ABC system (n-C16:1, periplasm) | ATP [cytosol] + H2O [cytosol] + Phosphatidylglycerophosphate (dihexadec-9-enoyl, n-C16:1) [cytosol] => ADP [cytosol] + H+ [cytosol] + Phosphate [cytosol] + Phosphatidylglycerophosphate (dihexadec-9-enoyl, n-C16:1) [periplasm] | several | - | EDV02137_1 or EDV02208_1 | -
Phosphatidylglycerophosphate transport via ABC system (n-C18:0, periplasm) | ATP [cytosol] + H2O [cytosol] + Phosphatidylglycerophosphate (dioctadecanoyl, n-C18:0) [cytosol] => ADP [cytosol] + H+ [cytosol] + Phosphate [cytosol] + Phosphatidylglycerophosphate (dioctadecanoyl, n-C18:0) [periplasm] | several | - | EDV02137_1 or EDV02208_1 | -
Phosphatidylglycerophosphate transport via ABC system (n-C18:1, periplasm) | ATP [cytosol] + H2O [cytosol] + Phosphatidylglycerophosphate (dioctadec-11-enoyl, n-C18:1) [cytosol] => ADP [cytosol] + H+ [cytosol] + Phosphate [cytosol] + Phosphatidylglycerophosphate (dioctadec-11-enoyl, n-C18:1) [periplasm] | several | - | EDV02137_1 or EDV02208_1 | -
Inorganic diphosphatase (one proton translocation) (periplasm) | H2O [cytosol] + Diphosphate [cytosol] => 2 Phosphate [cytosol] + H+ [periplasm] | several | 3.6.1.1 | EDV01428_1 | -
Na+/Propionate symporter (periplasm) | Sodium [periplasm] + Propionate (n-C3:0) [periplasm] => Sodium [cytosol] + Propionate (n-C3:0) [cytosol] | several | - | - | -
L-Prolinylglycine (Pro-Gly) transport via ABC system (periplasm) | ATP [cytosol] + H2O [cytosol] + L-Prolinylglycine [periplasm] => ADP [cytosol] + H+ [cytosol] + Phosphate [cytosol] + L-Prolinylglycine [cytosol] | several | - | - | -
Pyridoxal import | Pyridoxal [periplasm] => Pyridoxal [cytosol] | several | - | - | -
L-rhamnose transport via proton symport (periplasm) | H+ [periplasm] + L-Rhamnose [periplasm] => H+ [cytosol] + L-Rhamnose [cytosol] | several | - | EDU99808_1 | -
D-tartrate transport via proton symport (3 H) (periplasm) | 3 H+ [periplasm] + D-tartrate [periplasm] => 3 H+ [cytosol] + D-tartrate [cytosol] | several | - | EDV00934_1 | -
Thymidine transport in via proton symport (periplasm) | H+ [periplasm] + Thymidine [periplasm] <=> H+ [cytosol] + Thymidine [cytosol] | several | - | EDV01376_1 | -
Uridine transport in via proton symport (periplasm) | H+ [periplasm] + Uridine [periplasm] <=> H+ [cytosol] + Uridine [cytosol] | several | - | EDV01376_1 | -
Xanthine transport in via proton symport (periplasm) | H+ [periplasm] + Xanthine [periplasm] => H+ [cytosol] + Xanthine [cytosol] | several | - | EDU99349_1 | -
Xanthosine transport via proton symport (periplasm) | H+ [periplasm] + Xanthosine [periplasm] <=> H+ [cytosol] + Xanthosine [cytosol] | several | - | EDV01376_1 | -
D-xylose transport in via proton symport (periplasm) | H+ [periplasm] + D-Xylose [periplasm] => H+ [cytosol] + D-Xylose [cytosol] | several | - | EDU98822_1 or EDU99633_1 | -
L-arabinose transport via proton symport (periplasm) | L-Arabinose [periplasm] + H+ [periplasm] <=> L-Arabinose [cytosol] + H+ [cytosol] | several | - | - | -
L-arabinose transport via proton antiport (periplasm) | L-Arabinose [cytosol] + H+ [periplasm] => H+ [cytosol] + L-Arabinose [periplasm] | several | - | EDU99490_1 | -
Indole transport via proton symport, irreversible (periplasm) | H+ [cytosol] + Indole [cytosol] => H+ [periplasm] + Indole [periplasm] | several | - | EDV00540_1 or EDV01673_1 or EDV01915_1 or (EDV01672_1 and EDV01673_1) or (EDV00680_1 and EDV01205_1 and EDV01673_1) or (EDV00680_1 and EDV01672_1 and EDV01673_1) | -
Indole transport via proton symport, reversible (periplasm) | H+ [periplasm] + Indole [periplasm] <=> H+ [cytosol] + Indole [cytosol] | several | - | - | -
Melibiose transport in via symport (periplasm) | H+ [periplasm] + Melibiose [periplasm] => H+ [cytosol] + Melibiose [cytosol] | several | - | - | -
Melibiose transport in via antiport (periplasm) | Melibiose [cytosol] + H+ [periplasm] => H+ [cytosol] + Melibiose [periplasm] | several | - | EDU99490_1 | -

Genes: EDV02251_1, EDU99349_1, EDV00135_1, EDV01376_1, EDU99490_1, EDV00934_1, EDV02607_1, EDV02065_1, EDU98655_1, EDV01048_1, EDU99827_1, EDV01861_1, EDV00540_1, EDV01673_1, EDV01915_1, EDV01672_1, EDV00680_1, EDV01205_1, EDV02208_1, EDV02832_1, EDV02838_1, EDV02137_1, EDV01428_1, EDU99808_1, EDU98822_1, EDU99633_1